One subsystem of Path2Models BMID000000142751, a genome-scale metabolic model of Bacillus subtilis subsp. subtilis str. BSP1: 2 reactions and 1 gene.
The model assigns no subsystems; reactions are grouped by the KEGG pathway of their KEGG reaction, so a group may be only a fragment of its pathway. Arrows are two-way because the pipeline did not curate directions.

1. retinol:NAD+ oxidoreductase, EC 1.1.1.1, 1.1.1.105
   H(+) + NADH(2-) + retinal <-> all-trans-retinol + NAD(+)  (intracellular)
   Genes: A7A1_0338
   KEGG R02124

2. retinol: NADP+ oxidoreductase, EC 1.1.1.-, 1.1.1.105, 1.1.1.300
   H(+) + retinal + NADPH <-> all-trans-retinol + NADP(+)  (intracellular)
   Genes: A7A1_0338
   KEGG R08379

Subsystem: Retinol metabolism